Murein Biosynthesis in Pseudomonas putida KT2440
Subsystem of m9-EX_glc_e:7.44Context_Model (extrevaro/e-merlin), a genome-scale metabolic model of Pseudomonas putida KT2440. It holds 12 reactions and 11 genes.
The model file names no subsystems; reactions are grouped by the subsystem or pathway that their identifiers have in BiGG, VMH, KEGG or MetaCyc, so a group may be only a fragment of its pathway.

reaction | equation | compartment | EC | gene rule | PMID
MDDCP5pp: Murein D,D-carboxypeptidase (murein5p3p) (periplasm) | H2O + Two linked disacharide pentapeptide and tripeptide murein units (uncrosslinked, middle of chain) → D-Alanine + Two linked disacharide tetrapeptide and tripeptide murein units (uncrosslinked, middle of chain) | periplasm | 3.4.16.4 | PP_2098 or PP_4803 | -
MPTG: Murein polymerizing transglycosylase | 2 Undecaprenyl-diphospho-N-acetylmuramoyl-(N-acetylglucosamine)-L-ala-D-glu-meso-2,6-diaminopimeloyl-D-ala-D-ala [cytosol] → 2 H+ [cytosol] + Two linked disacharide pentapeptide murein units (uncrosslinked, middle of chain) [periplasm] + 2 Undecaprenyl diphosphate [cytosol] | several | - | (PP_0572 and PP_0601 and PP_1336) or (PP_0601 and PP_1336 and PP_4683) or (PP_0601 and PP_1336 and PP_5084) or (PP_0601 and PP_1336 and PP_5107) | -
MCTP1App: Murein crosslinking transpeptidase 1A:(A2pm->D-ala) (periplasm) | Two linked disacharide pentapeptide murein units (uncrosslinked, middle of chain) → D-Alanine + Two disacharide linked murein units, pentapeptide crosslinked tetrapeptide (A2pm->D-ala) (middle of chain) | periplasm | - | PP_1331 or PP_3741 or PP_4683 or PP_4807 or PP_5084 | -
MDDCP1pp: Murein D,D-carboxypeptidase (murein5px4p) (periplasm) | H2O + Two disacharide linked murein units, pentapeptide crosslinked tetrapeptide (A2pm->D-ala) (middle of chain) → D-Alanine + Two disacharide linked murein units, tetrapeptide corsslinked tetrapeptide (A2pm->D-ala) (middle of chain) | periplasm | 3.4.16.4 | PP_2098 or PP_4803 | -
MLDCP1App: Murein L,D-carboxypeptidase (murein5px4p) (periplasm) | H2O + Two disacharide linked murein units, pentapeptide crosslinked tetrapeptide (A2pm->D-ala) (middle of chain) → D-Alanyl-D-alanine + Two disacharide linked murein units, tripeptide crosslinked tetrapeptide (A2pm->D-ala) (middle of chain) | periplasm | 3.4.17.13 | - | -
MCTP1Bpp: Murein crosslinking transpeptidase 1B:(A2pm->A2pm) (periplasm) | Two linked disacharide pentapeptide murein units (uncrosslinked, middle of chain) → D-Alanyl-D-alanine + Two disacharide linked murein units, pentapeptide corsslinked tripeptide (A2pm->A2pm) (middle of chain) | periplasm | - | PP_4683 or PP_5084 | -
MLDCP3App: Murein L,D-carboxypeptidase (murein5px3p) (periplasm) | H2O + Two disacharide linked murein units, pentapeptide corsslinked tripeptide (A2pm->A2pm) (middle of chain) → D-Alanyl-D-alanine + Two disacharide linked murein units, tripeptide crosslinked tripeptide (A2pm->A2pm) (middle of chain) | periplasm | 3.4.17.13 | - | -
MDDCP3pp: Murein D,D-carboxypeptidase (murein5p5p) (periplasm) | H2O + Two linked disacharide pentapeptide murein units (uncrosslinked, middle of chain) → D-Alanine + Two linked disacharide pentapeptide and tetrapeptide murein units (uncrosslinked, middle of chain) | periplasm | 3.4.16.4 | PP_2098 or PP_4803 | -
MDDCP4pp: Murein D,D-carboxypeptidase (murein5p4p) (periplasm) | H2O + Two linked disacharide pentapeptide and tetrapeptide murein units (uncrosslinked, middle of chain) → D-Alanine + Two linked disacharide tetrapeptide murein units (uncrosslinked, middle of chain) | periplasm | 3.4.16.4 | PP_2098 or PP_4803 | -
MPTG2: Murein polymerizing transglycosylase 2 (three linked units) | Two linked disacharide pentapeptide murein units (uncrosslinked, middle of chain) [periplasm] + Undecaprenyl-diphospho-N-acetylmuramoyl-(N-acetylglucosamine)-L-ala-D-glu-meso-2,6-diaminopimeloyl-D-ala-D-ala [cytosol] → H+ [cytosol] + Three linked disacharide pentapeptide murein units (uncrosslinked, middle of chain) [periplasm] + Undecaprenyl diphosphate [cytosol] | several | - | (PP_0572 and PP_0601 and PP_1336) or (PP_0601 and PP_1336 and PP_4683) or (PP_0601 and PP_1336 and PP_5084) or (PP_0601 and PP_1336 and PP_5107) | -
MCTP2App: Murein crosslinking transpeptidase 1A:(A2pm->D-ala) (periplasm) | Three linked disacharide pentapeptide murein units (uncrosslinked, middle of chain) → 2 D-Alanine + Three disacharide linked murein units (pentapeptide crosslinked tetrapeptide (A2pm->D-ala) tetrapeptide corsslinked tetrapeptide (A2pm->D-ala)) (middle of chain) | periplasm | - | PP_1331 or PP_3741 or PP_4683 or PP_5084 | -
MDDCP2pp: Murein D,D-carboxypeptidase (murein5px4px4p) (periplasm) | H2O + Three disacharide linked murein units (pentapeptide crosslinked tetrapeptide (A2pm->D-ala) tetrapeptide corsslinked tetrapeptide (A2pm->D-ala)) (middle of chain) → D-Alanine + Three disacharide linked murein units (tetrapeptide crosslinked tetrapeptide (A2pm->D-ala) & tetrapeptide corsslinked tetrapeptide (A2pm->D-ala)) (middle of chain) | periplasm | 3.4.16.4 | PP_2098 or PP_4803 | -